S71_minglc_871_04-11-2021 (andreas-wagner-uzh/community-assembly-2022): Pentose phosphate pathway
Organism: an organism or community that the file does not name
6 reactions.
The model file names no subsystems; reactions are grouped by the subsystem or pathway that their identifiers have in BiGG, VMH, KEGG or MetaCyc, so a group may be only a fragment of its pathway.

1. D-gluconate hydro-lyase (R01538)
   glcn → H2O + 2ddglcn  (cytosol)

2. 2-dehydro-3-deoxy-D-gluconate D-glyceraldehyde-lyase (pyruvate-forming) (R08570)
   2ddglcn ⇌ Pyruvate + glyald  (cytosol)

3. 2-dehydro-3-deoxy-D-gluconate-6-phosphate (R05605)
   2ddg6p ⇌ Pyruvate + Glyceraldehyde3-phosphate  (cytosol)

4. Sedoheptulose-7-phosphate:D-glyceraldehyde-3-phosphate (R08575)
   Glyceraldehyde3-phosphate + s7p ⇌ D-fructose-6-phosphate + D-Erythrose4-phosphate  (cytosol)

5. beta-D-Glucose:NAD+ 1-oxoreductase (R01520)
   NAD + beta-D-Glucose ⇌ NADH + H+ + Gluconolactone  (cytosol)

6. D-Xylulose 5-phosphate D-glyceraldehyde-3-phosphate-lyase (R01621)
   Phosphate + D-Xylulose5-phosphate → H2O + Glyceraldehyde3-phosphate + actp  (cytosol)